Methanosarcina_acetivorans_C2A (FreilichLab/Supplementary_methanogenesis): Valine, leucine and isoleucine biosynthesis
Organism: Methanosarcina acetivorans C2A
14 reactions and 10 genes.
The model file names no subsystems; reactions are grouped by the subsystem or pathway that their identifiers have in BiGG, VMH, KEGG or MetaCyc, so a group may be only a fragment of its pathway.

1. Citramalate_synthase, EC 2.3.1.182
   H2O + Acetyl-CoA + Pyruvate → CoA + Citramalate + H+  (cytosol)
   Genes: MMP1018

2. (R)-2-Methylmalate hydro-lyase, EC 4.2.1.35
   Citramalate ⇌ Citraconate + H2O  (cytosol)
   Genes: MMP1149

3. Isopropylmalate_isomerase
   Citraconate + H2O + 2 H+ ⇌ H2 + D-erythro-3-Methylmalate  (cytosol)
   Genes: MMP1480

4. Methylmalate_dehydrogenase, EC 1.1.1.85
   H2 + D-erythro-3-Methylmalate + NAD ⇌ CO2 + 2-Oxobutyrate + NADH + 2 H+  (cytosol)
   Genes: MMP0539

5. 2-aceto-2-hydroxybutanoate synthase, EC 2.2.1.6
   2-Oxobutyrate + Pyruvate + H+ → CO2 + 2-Aceto-2-hydroxybutanoate  (cytosol)
   Genes: MMP0651 or MMP0650

6. (S)-2-Aceto-2-hydroxybutanoate:NADP+ oxidoreductase (isomerizing), EC 1.1.1.86, 5.4.99.3
   2-Aceto-2-hydroxybutanoate ⇌ (R)-3-Hydroxy-3-methyl-2-oxopentanoate  (cytosol)
   Genes: MMP0654

7. (R)-2,3-Dihydroxy-3-methylpentanoate:NADP+ oxidoreductase, EC 1.1.1.86
   2,3-Dihydroxy-3-methylvalerate + NADP ⇌ (R)-3-Hydroxy-3-methyl-2-oxopentanoate + H+ + NADPH  (cytosol)
   Genes: MMP0654

8. 3-Carboxy-3-hydroxy-4-methylpentanoate 3-methyl-2-oxobutanoate-lyase, EC 2.3.3.13, 4.1.3.12
   3-Methyl-2-oxobutanoate + H2O + Acetyl-CoA → CoA + H+ + 2-Isopropylmalate  (cytosol)
   Genes: MMP1063

9. 2-Isopropylmalate hydro-lyase, EC 4.2.1.33
   2-Isopropylmalate ⇌ H2O + 2-Isopropylmaleate  (cytosol)
   Genes: MMP0136 or MMP1149

10. 3-Isopropylmalate hydro-lyase, EC 4.2.1.33
   3-Isopropylmalate ⇌ H2O + 2-Isopropylmaleate  (cytosol)
   Genes: MMP1149 and MMP0136

11. (R)-2,3-Dihydroxy-3-methylbutanoate:NADP+ oxidoreductase, EC 1.1.1.86
   2,3-Dihydroxy-isovalerate + NADP ⇌ 2-Oxo-3-hydroxyisovalerate + H+ + NADPH  (cytosol)
   Genes: MMP0654

12. 3-Isopropylmalate:NAD+ oxidoreductase, EC 1.1.1.85
   3-Isopropylmalate + NAD ⇌ NADH + H+ + 2-isopropyl-3-oxosuccinate  (cytosol)
   Genes: MMP0539

13. 2-Oxo-4-methyl-3-carboxypentanoate decarboxylation
   H+ + 2-isopropyl-3-oxosuccinate → CO2 + 4MOP  (cytosol)

14. (R)-2,3-Dihydroxy-3-methylpentanoate hydro-lyase, EC 4.2.1.9
   2,3-Dihydroxy-3-methylvalerate → 3MOP + H2O  (cytosol)
   Genes: MMP0318

Genes: MMP1149, MMP1018, MMP1063, MMP0651, MMP0650, MMP0539, MMP0654, MMP0136, MMP0318, MMP1480